One subsystem of AGORA2 Fusobacterium necrophorum D12, a genome-scale metabolic model of Fusobacterium necrophorum D12, version 2.01: 10 reactions and 6 genes.

1. 3,4-Dihydroxy-2-butanone-4-phosphate synthase, EC 4.1.99.12
   D-ribulose 5-phosphate(2-) -> 3,4-dihydroxy-2-butanone 4-phosphate + Formate + H+  (cytosol)
   Genes: 556263.3.peg.512
   MetaNetX MNXR26412

2. riboflavin synthase, EC 2.5.1.9
   4-(1-D-Ribitylamino)-5-aminouracil + 3,4-dihydroxy-2-butanone 4-phosphate -> 6,7-Dimethyl-8-(1-D-ribityl)lumazine + 2 H2O + phosphate  (cytosol)
   Genes: 556263.3.peg.509
   MetaNetX MNXR82301

3. riboflavin synthase, EC 2.5.1.9
   2 6,7-Dimethyl-8-(1-D-ribityl)lumazine -> 4-(1-D-Ribitylamino)-5-aminouracil + Riboflavin  (cytosol)
   Genes: 556263.3.peg.511
   MetaNetX MNXR84099

4. Riboflavin Kinase, EC 2.7.1.26
   ATP + Riboflavin -> ADP + FMN + H+  (cytosol)
   Genes: 556263.3.peg.1470
   KEGG R00549; MetaNetX MNXR103429

5. FMN Adenylyltransferase, EC 2.7.7.2
   ATP + FMN + H+ -> FAD + Diphosphate  (cytosol)
   Genes: 556263.3.peg.1470
   Rhea 17240; KEGG R00161; MetaNetX MNXR95501

6. GTP cyclohydrolase II, EC 3.5.4.25
   GTP + 3 H2O -> 2,5-Diamino-6-hydroxy-4-(5-phosphoribosylamino)-pyrimidine + Formate + 2 H+ + Diphosphate  (cytosol)
   Genes: 556263.3.peg.512
   MetaNetX MNXR2835

7. diaminohydroxyphosphoribosylaminopyrimidine deaminase, EC 3.5.4.26
   2,5-Diamino-6-hydroxy-4-(5-phosphoribosylamino)-pyrimidine + H2O + H+ -> 5-Amino-6-(5-phosphoribosylamino)uracil + Ammonium  (cytosol)
   Genes: 556263.3.peg.510
   MetaNetX MNXR82287

8. 5-amino-6-(5-phosphoribosylamino)uracil reductase, EC 1.1.1.193
   5-Amino-6-(5-phosphoribosylamino)uracil + H+ + NADPH -> 5-Amino-6-(5-phosphoribitylamino)uracil + NADP+  (cytosol)
   Genes: 556263.3.peg.510
   MetaNetX MNXR745

9. pyrimidine phosphatase, EC 3.1.3.-
   5-Amino-6-(5-phosphoribitylamino)uracil + H2O -> 4-(1-D-Ribitylamino)-5-aminouracil + phosphate  (cytosol)
   MetaNetX MNXR4352

10. GTP diphosphokinase, EC 2.7.6.5
   ATP + GTP -> AMP + Guanosine 3-diphosphate 5-triphosphate + H+  (cytosol)
   Genes: 556263.3.peg.1293
   MetaNetX MNXR69192

Genes: 556263.3.peg.510, 556263.3.peg.512, 556263.3.peg.1470, 556263.3.peg.1293, 556263.3.peg.509, 556263.3.peg.511

Subsystem: Vitamin B2 metabolism